EMBL GEMs Stenotrophomonas rhizophila QL P4: Purine and Pyrimidine Biosynthesis
Organism: Stenotrophomonas rhizophila QL P4
20 reactions and 22 genes.
The model file names no subsystems; reactions are grouped by the subsystem or pathway that their identifiers have in BiGG, VMH, KEGG or MetaCyc, so a group may be only a fragment of its pathway.

- L-Aspartate + GTP + IMP => N6-(1,2-Dicarboxyethyl)-AMP + GDP + 2 H+ + Phosphate in the cytosol. Adenylosuccinate synthase (EC 6.3.4.4), encoded by WP_068853655.1.
- N6-(1,2-Dicarboxyethyl)-AMP <=> AMP + Fumarate in the cytosol. Adenylsuccinate lyase (EC 4.3.2.2), encoded by WP_068852978.1.
- (S)-2-[5-Amino-1-(5-phospho-D-ribosyl)imidazole-4-carboxamido]succinate <=> 5-Amino-1-(5-Phospho-D-ribosyl)imidazole-4-carboxamide + Fumarate in the cytosol. Adenylosuccinate lyase (EC 4.3.2.2), encoded by WP_068852978.1.
- 10-Formyltetrahydrofolate + 5-Amino-1-(5-Phospho-D-ribosyl)imidazole-4-carboxamide <=> 5-Formamido-1-(5-phospho-D-ribosyl)imidazole-4-carboxamide + 5,6,7,8-Tetrahydrofolate in the cytosol. Phosphoribosylaminoimidazolecarboxamide formyltransferase (EC 2.1.2.3), encoded by WP_068854229.1.
- H2O + IMP <=> 5-Formamido-1-(5-phospho-D-ribosyl)imidazole-4-carboxamide in the cytosol. IMP cyclohydrolase (EC 3.5.4.10), encoded by WP_068854229.1.
- 10-Formyltetrahydrofolate + N1-(5-Phospho-D-ribosyl)glycinamide <=> N2-Formyl-N1-(5-phospho-D-ribosyl)glycinamide + H+ + 5,6,7,8-Tetrahydrofolate in the cytosol. Phosphoribosylglycinamide formyltransferase (EC 2.1.2.2), encoded by WP_068849833.1.
- ATP + N2-Formyl-N1-(5-phospho-D-ribosyl)glycinamide + L-Glutamine + H2O => ADP + 2-(Formamido)-N1-(5-phospho-D-ribosyl)acetamidine + L-Glutamate + H+ + Phosphate in the cytosol. Phosphoribosylformylglycinamidine synthase (EC 6.3.5.3), encoded by WP_068849151.1 or WP_068849914.1.
- ATP + 2-(Formamido)-N1-(5-phospho-D-ribosyl)acetamidine => ADP + 5-amino-1-(5-phospho-D-ribosyl)imidazole + 2 H+ + Phosphate in the cytosol. Phosphoribosylaminoimidazole synthase (EC 6.3.3.1), encoded by WP_068849841.1.
- L-Aspartate + Carbamoyl phosphate => N-Carbamoyl-L-aspartate + H+ + Phosphate in the cytosol. Aspartate carbamoyltransferase (EC 2.1.3.2), encoded by WP_068849774.1.
- (S)-Dihydroorotate + H2O <=> N-Carbamoyl-L-aspartate + H+ in the cytosol. Dihydroorotase (EC 3.5.2.3), encoded by WP_068853230.1 or WP_068853974.1.
- ATP + L-Glutamine + H2O + UTP => ADP + CTP + L-Glutamate + 2 H+ + Phosphate in the cytosol. CTP synthase (glutamine) (EC 6.3.4.2), encoded by WP_068850828.1.
- (S)-Dihydroorotate + O2 => Hydrogen peroxide + Orotate in the cytosol. Dihydoorotic acid dehydrogenase  irreversible (EC 1.3.99.11), encoded by WP_068851370.1.
- Orotidine 5'-phosphate + Diphosphate <=> Orotate + 5-Phospho-alpha-D-ribose 1-diphosphate in the cytosol. Orotate phosphoribosyltransferase (EC 2.4.2.10), encoded by WP_068848718.1.
- L-Glutamine + H2O + 5-Phospho-alpha-D-ribose 1-diphosphate => L-Glutamate + Diphosphate + 5-Phospho-beta-D-ribosylamine in the cytosol. Glutamine phosphoribosyldiphosphate amidotransferase (EC 2.4.2.14), encoded by WP_068849542.1.
- ATP + Glycine + 5-Phospho-beta-D-ribosylamine <=> ADP + N1-(5-Phospho-D-ribosyl)glycinamide + H+ + Phosphate in the cytosol. Phosphoribosylglycinamide synthase (EC 6.3.4.13), encoded by WP_068854231.1.
- ATP + Formate + N1-(5-Phospho-D-ribosyl)glycinamide => ADP + N2-Formyl-N1-(5-phospho-D-ribosyl)glycinamide + H+ + Phosphate in the cytosol. GAR transformylase-T (EC 2.1.2.-), encoded by WP_068850161.1.
- H2O + IMP + Nicotinamide adenine dinucleotide => H+ + Nicotinamide adenine dinucleotide - reduced + Xanthosine 5'-phosphate in the cytosol. IMP dehydrogenase (EC 1.1.1.205), encoded by WP_068853694.1 or WP_068854633.1.
- ATP + L-Glutamine + H2O + Xanthosine 5'-phosphate => AMP + L-Glutamate + GMP + 2 H+ + Diphosphate in the cytosol. GMP synthase (EC 6.3.5.2), encoded by WP_068847921.1 or WP_068851336.1.
- H+ + Orotidine 5'-phosphate => CO2 + UMP in the cytosol. Orotidine-5'-phosphate decarboxylase (EC 4.1.1.23), encoded by WP_068848149.1.
- 5-amino-1-(5-phospho-D-ribosyl)imidazole-4-carboxylate + L-Aspartate + ATP => (S)-2-[5-Amino-1-(5-phospho-D-ribosyl)imidazole-4-carboxamido]succinate + ADP + H+ + Phosphate in the cytosol. Phosphoribosylaminoimidazolesuccinocarboxamide synthase (EC 6.3.2.6), encoded by WP_099047422.1.

Genes: WP_068852978.1, WP_068853655.1, WP_068854229.1, WP_068849774.1, WP_068850828.1, WP_068851370.1, WP_068853230.1, WP_068853974.1, WP_068849833.1, WP_068850161.1, WP_068849542.1, WP_068847921.1, WP_068851336.1, WP_068853694.1, WP_068854633.1, WP_068848149.1, WP_068848718.1, WP_068854231.1, WP_068849841.1, WP_099047422.1, WP_068849151.1, WP_068849914.1